One subsystem of Path2Models BMID000000141428, a genome-scale metabolic model of Bordetella pertussis (strain Tohama I / ATCC BAA-589 / NCTC 13251): 8 reactions and 16 genes.
The model assigns no subsystems; reactions are grouped by the KEGG pathway of their KEGG reaction, so a group may be only a fragment of its pathway. Arrows are two-way because the pipeline did not curate directions.

1. ATP:(R)-glycerate 3-phosphotransferase, EC 2.7.1.31
   H(+) + 3-phospho-D-glycerate + ADP ⇌ D-glycerate + ATP  (intracellular)
   Genes: BP3332 or MetaCyc_BP3332_MONOMER

2. D-Glyceraldehyde:NAD+ oxidoreductase, EC 1.2.1.3
   H2O + D-glyceraldehyde + NAD(+) ⇌ 2 H(+) + NADH(2-) + D-glycerate  (intracellular)
   Genes: BP0207 or BP0360 or BP0465 or BP2157 or MetaCyc_BP2157_MONOMER or MetaCyc_BP0360_MONOMER

3. acyl-CoA:1-acyl-sn-glycerol-3-phosphate 2-O-acyltransferase, EC 2.3.1.51
   a 1,2-diacylglycerol-3-phosphate + CoA ⇌ 1-acyl-sn-glycerol 3-phosphate + acyl-CoA  (intracellular)
   Genes: BP0036 or BP0323

4. acyl-CoA:sn-glycerol-3-phosphate 1-O-acyltransferase, EC 2.3.1.15
   CoA + 1-acyl-sn-glycerol 3-phosphate ⇌ acyl-CoA + sn-glycerol 3-phosphate(2-)  (intracellular)
   Genes: BP1718 or BP2444

5. ATP:glycerol 3-phosphotransferase, EC 2.7.1.30
   H(+) + sn-glycerol 3-phosphate(2-) + ADP ⇌ ATP + alditol  (intracellular)
   Genes: BP3825 or MetaCyc_BP3825_MONOMER

6. sn-glycerol-3-phosphate phosphohydrolase, EC 3.1.3.21
   H2O + sn-glycerol 3-phosphate(2-) ⇌ alditol + phosphate  (intracellular)
   Genes: BP3825

7. ATP:1,2-diacylglycerol 3-phosphotransferase, EC 2.7.1.107
   H(+) + a 1,2-diacylglycerol-3-phosphate + ADP ⇌ ATP + 1,2-diacyl-sn-glycerol  (intracellular)
   Genes: BP3492 or MetaCyc_BP3492_MONOMER

8. 1,2-diacyl-sn-glycerol 3-phosphate phosphohydrolase, EC 3.1.3.4, 3.1.3.81
   1,2-diacyl-sn-glycerol + phosphate ⇌ a 1,2-diacylglycerol-3-phosphate + H2O  (intracellular)
   Genes: BP3492

Subsystem: Glycerolipid metabolism